Path2Models BMID000000141129: Insect hormone biosynthesis
Organism: Meiothermus silvanus (strain ATCC 700542 / DSM 9946 / VI-R2)
1 reaction.
The model assigns no subsystems; reactions are grouped by the KEGG pathway of their KEGG reaction, so a group may be only a fragment of its pathway. Arrows are two-way because the pipeline did not curate directions.

reaction | equation | compartment | EC | gene rule | PMID
2-trans,6-trans-farnesol:NADP+ 1-oxidoreductase | H(+) + (2E,6E)-farnesal + NADPH <=> (2E,6E)-farnesol + NADP(+) | intracellular | 1.1.1.216 | - | -